Rectum.out.p_ctg.gfa.seq.fa.len.circular.fa.192 (ParkinsonLab/ChickenGIT_modeling): ethanol degradation II
Organism: an organism or community that the file does not name
43 reactions and 4 genes.

1. 2,5-dioxopentanoate:NADP+ 5-oxidoreductase, EC 1.2.1.26
   H2O + NADP + 2,5-Dioxopentanoate ⇌ 2 H+ + NADPH + 2-Oxoglutarate  (cytosol)
   Genes: Rectum_out_p_ctg_gfa_seq_fa_len_circular_154177_155604

2. Ethanol:NAD+ oxidoreductase, EC 1.1.1.1
   NAD + Ethanol ⇌ H+ + NADH + Acetaldehyde  (cytosol)
   Genes: Rectum_out_p_ctg_gfa_seq_fa_len_circular_151793_152941

3. Acetaldehyde:NAD+ oxidoreductase, EC 1.2.1.3, 1.1.1.70
   H2O + NAD + Acetaldehyde → 2 H+ + NADH + Acetate  (cytosol)
   Genes: Rectum_out_p_ctg_gfa_seq_fa_len_circular_154168_155586

4. Acetate:CoA ligase (AMP-forming), EC 6.2.1.1
   ATP + CoA + Acetate → PPi + H+ + AMP + Acetyl-CoA  (cytosol)

5. ATP:acetate adenylyltransferase, EC 6.2.1.1
   ATP + Acetate → PPi + Acetyl adenylate  (cytosol)

6. acetyl adenylate:CoA acetyltransferase, EC 6.2.1.1
   CoA + Acetyl adenylate → H+ + AMP + Acetyl-CoA  (cytosol)

7. 3-aminopropanal:NAD+ oxidoreductase, EC 1.2.1.3, 1.1.1.70
   2 H+ + NADH + beta-Alanine ⇌ H2O + NAD + 3-Aminopropanal  (cytosol)
   Genes: Rectum_out_p_ctg_gfa_seq_fa_len_circular_154168_155586

8. Glycerol:NAD+ oxidoreductase, EC 1.1.1.21, 1.1.1.139
   NAD + Glycerol ⇌ H+ + NADH + D-Glyceraldehyde  (cytosol)
   Genes: Rectum_out_p_ctg_gfa_seq_fa_len_circular_151793_152941 or Rectum_out_p_ctg_gfa_seq_fa_len_circular_974917_974099

9. D-Glyceraldehyde:NAD+ oxidoreductase, EC 1.2.1.3, 1.1.1.70
   H2O + NAD + D-Glyceraldehyde → 2 H+ + NADH + Glycerate  (cytosol)
   Genes: Rectum_out_p_ctg_gfa_seq_fa_len_circular_154168_155586

10. 4-Aminobutyraldehyde:NAD+ oxidoreductase, EC 1.2.1.3, 1.1.1.70
   H2O + NADP + 4-Aminobutanal → 2 H+ + NADPH + GABA  (cytosol)
   Genes: Rectum_out_p_ctg_gfa_seq_fa_len_circular_154168_155586

11. Retinol:NAD+ oxidoreductase, EC 1.1.1.1
   NAD + Retinol ⇌ H+ + NADH + Retinal  (cytosol)
   Genes: Rectum_out_p_ctg_gfa_seq_fa_len_circular_151793_152941

12. Propane-1,3-diol:NAD+ 1-oxidoreductase, EC 1.1.1.202
   H+ + NADH + Propanal ⇌ NAD + Optal  (cytosol)
   Genes: Rectum_out_p_ctg_gfa_seq_fa_len_circular_151793_152941

13. 4-aminobutanal:NAD+ 1-oxidoreductase, EC 1.2.1.3, 1.1.1.70
   H2O + NAD + 4-Aminobutanal → 2 H+ + NADH + GABA  (cytosol)
   Genes: Rectum_out_p_ctg_gfa_seq_fa_len_circular_154168_155586

14. Phenylethylalcohol:NAD+ oxidoreductase, EC 1.1.1.1
   NAD + 2-phenylethanol ⇌ H+ + NADH + alpha-Tolualdehyde  (cytosol)
   Genes: Rectum_out_p_ctg_gfa_seq_fa_len_circular_151793_152941

15. Indole-3-acetaldehyde:NAD+ oxidoreductase, EC 1.2.1.3, 1.1.1.70
   H2O + NAD + Indoleacetaldehyde ⇌ 2 H+ + NADH + Indoleacetate  (cytosol)
   Genes: Rectum_out_p_ctg_gfa_seq_fa_len_circular_154168_155586

16. 2-Propyn-1-al:NAD+ oxidoreductase, EC 1.2.1.3, 1.1.1.70
   H2O + NAD + 2-Propyn-1-al ⇌ 2 H+ + NADH + Propynoate  (cytosol)
   Genes: Rectum_out_p_ctg_gfa_seq_fa_len_circular_154168_155586

17. D-Glucuronolactone:NAD+ oxidoreductase, EC 1.2.1.3, 1.1.1.70
   2 H2O + NAD + Glucurone → 3 H+ + NADH + D-Glucarate  (cytosol)
   Genes: Rectum_out_p_ctg_gfa_seq_fa_len_circular_154168_155586

18. 4-Trimethylammoniobutanal:NAD+ 1-oxidoreductase, EC 1.2.1.3, 1.1.1.70
   H2O + NAD + 4-Trimethylammoniobutanal ⇌ 2 H+ + NADH + gamma-butyrobetaine  (cytosol)
   Genes: Rectum_out_p_ctg_gfa_seq_fa_len_circular_154168_155586

19. 3,4-Dihydroxyphenylacetaldehyde:NAD+ oxidoreductase, EC 1.2.1.3, 1.1.1.70
   H2O + NAD + Protocatechuatealdehyde ⇌ 2 H+ + NADH + Homoprotocatechuate  (cytosol)
   Genes: Rectum_out_p_ctg_gfa_seq_fa_len_circular_154168_155586

20. (S)-Methylmalonate semialdehyde:NAD+ oxidoreductase, EC 1.2.1.3, 1.1.1.70
   H2O + NAD + 3-Oxo-2-methylpropanoate ⇌ 2 H+ + NADH + Methylmalonate  (cytosol)
   Genes: Rectum_out_p_ctg_gfa_seq_fa_len_circular_154168_155586

21. Imidazole acetaldehyde:NAD+ oxidoreductase, EC 1.2.1.3, 1.1.1.70
   H2O + NAD + Imidazole acetaldehyde ⇌ 2 H+ + NADH + 4-Imidazoleacetate  (cytosol)
   Genes: Rectum_out_p_ctg_gfa_seq_fa_len_circular_154168_155586

22. 4-Hydroxyphenylethanol:NAD+ oxidoreductase, EC 1.1.1.1
   NAD + Tyrosol ⇌ H+ + NADH + 4-Hydroxyphenylacetaldehyde  (cytosol)
   Genes: Rectum_out_p_ctg_gfa_seq_fa_len_circular_151793_152941

23. rxn03282, EC 1.1.1.1
   NAD + 5beta-Cholestane-3alpha,7alpha,26-triol ⇌ H+ + NADH + 3alpha,7alpha-Dihydroxy-5beta-cholestan-26-al  (cytosol)
   Genes: Rectum_out_p_ctg_gfa_seq_fa_len_circular_151793_152941

24. 3alpha,7alpha-Dihydroxy-5beta-cholestan-26-al:NAD+ oxidoreductase, EC 1.2.1.3, 1.1.1.70
   H2O + NAD + 3alpha,7alpha-Dihydroxy-5beta-cholestan-26-al ⇌ 2 H+ + NADH + 3alpha,7alpha-Dihydroxy-5beta-cholestanate  (cytosol)
   Genes: Rectum_out_p_ctg_gfa_seq_fa_len_circular_154168_155586

25. 3,4-Dihydroxyphenylethyleneglycol:NAD+ oxidoreductase, EC 1.1.1.1
   NAD + 3,4-Dihydroxyphenylethyleneglycol ⇌ H+ + NADH + 3,4-Dihydroxymandelaldehyde  (cytosol)
   Genes: Rectum_out_p_ctg_gfa_seq_fa_len_circular_151793_152941

26. 3,4-Dihydroxymandelaldehyde:NAD+ oxidoreductase, EC 1.2.1.3, 1.1.1.70
   H2O + NAD + 3,4-Dihydroxymandelaldehyde ⇌ 2 H+ + NADH + Dihydroxymandelic acid  (cytosol)
   Genes: Rectum_out_p_ctg_gfa_seq_fa_len_circular_154168_155586

27. 3-Methoxy-4-hydroxyphenylglycolaldehyde:NAD+ oxidoreductase, EC 1.2.1.3, 1.1.1.70
   H2O + NAD + 3-Methoxy-4-hydroxyphenylglycolaldehyde ⇌ 2 H+ + NADH + Vanillylmandelic acid  (cytosol)
   Genes: Rectum_out_p_ctg_gfa_seq_fa_len_circular_154168_155586

28. 5-Hydroxyindoleacetaldehyde:NAD+ oxidoreductase, EC 1.2.1.3, 1.1.1.70
   H2O + NAD + 5-Hydroxyindoleacetaldehyde ⇌ 2 H+ + NADH + 5-Hydroxyindoleacetate  (cytosol)
   Genes: Rectum_out_p_ctg_gfa_seq_fa_len_circular_154168_155586

29. N4-Acetylaminobutanal:NAD+ oxidoreductase, EC 1.2.1.3, 1.1.1.70
   H2O + NAD + N4-Acetylaminobutanal ⇌ 2 H+ + NADH + 4-Acetamidobutanoate  (cytosol)
   Genes: Rectum_out_p_ctg_gfa_seq_fa_len_circular_154168_155586

30. Chloroacetaldehyde:NAD+ oxidoreductase, EC 1.2.1.3, 1.1.1.70
   H2O + NAD + 2-Chloroethanal ⇌ 2 H+ + NADH + Chloroacetic acid  (cytosol)
   Genes: Rectum_out_p_ctg_gfa_seq_fa_len_circular_154168_155586

31. 3-Methylbutanol:NAD(P) oxidoreductase, EC 1.1.1.1
   NAD + Isoamyl alcohol ⇌ H+ + NADH + 3-Methylbutanal  (cytosol)
   Genes: Rectum_out_p_ctg_gfa_seq_fa_len_circular_151793_152941

32. Aldehyde:NAD+ oxidoreductase, EC 1.2.1.3, 1.1.1.70
   H2O + NAD + Perillaldehyde ⇌ 2 H+ + NADH + Perillic acid  (cytosol)
   Genes: Rectum_out_p_ctg_gfa_seq_fa_len_circular_154168_155586

33. 1-hydroxymethylnaphthalene:NAD+ oxidoreductase, EC 1.1.1.1
   NAD + 1-Naphthalenemethanol ⇌ H+ + NADH + 1-Naphthaldehyde  (cytosol)
   Genes: Rectum_out_p_ctg_gfa_seq_fa_len_circular_151793_152941

34. (2-naphthyl)methanol:NAD+ oxidoreductase, EC 1.1.1.1
   NAD + (2-Naphthyl)methanol ⇌ H+ + NADH + 2-Naphthaldehyde  (cytosol)
   Genes: Rectum_out_p_ctg_gfa_seq_fa_len_circular_151793_152941

35. Trichloroethanol:NAD+ oxidoreductase, EC 1.1.1.1
   H+ + NADH + Chloral hydrate → H2O + NAD + Trichloroethanol  (cytosol)
   Genes: Rectum_out_p_ctg_gfa_seq_fa_len_circular_151793_152941

36. 1-octanal dehydrogenase (NAD+), EC 1.2.1.3, 1.1.1.70
   H2O + NAD + octanal ⇌ 2 H+ + NADH + octanoate  (cytosol)
   Genes: Rectum_out_p_ctg_gfa_seq_fa_len_circular_154168_155586

37. fatty aldehyde dehydrogenase, EC 1.2.1.3, 1.1.1.70
   H2O + NAD + 1-Octanal ⇌ 2 H+ + NADH + octanoate  (cytosol)
   Genes: Rectum_out_p_ctg_gfa_seq_fa_len_circular_154168_155586

38. alcophosphamide:NAD+ oxidoreductase, EC 1.1.1.1
   H+ + NADH + Aldophosphamide ⇌ NAD + Alcophosphamide  (cytosol)
   Genes: Rectum_out_p_ctg_gfa_seq_fa_len_circular_151793_152941

39. 2-phenyl-1,3-propanediol monocarbamate:NAD+ oxidoreductase, EC 1.1.1.1
   NAD + 2-Phenyl-1,3-propanediol monocarbamate ⇌ H+ + NADH + 3-Carbamoyl-2-phenylpropionaldehyde  (cytosol)
   Genes: Rectum_out_p_ctg_gfa_seq_fa_len_circular_151793_152941

40. 4-hydroxy-5-phenyltetrahydro-1,3-oxazin-2-one:NAD+ oxidoreductase, EC 1.1.1.1
   NAD + 4-Hydroxy-5-phenyltetrahydro-1,3-oxazin-2-one ⇌ H+ + NADH + 5-Phenyl-1,3-oxazinane-2,4-dione  (cytosol)
   Genes: Rectum_out_p_ctg_gfa_seq_fa_len_circular_151793_152941

41. trans-3-Chloro-2-propene-1-ol:NAD+ oxidoreductase, EC 1.1.1.1
   NAD + trans-3-Chloro-2-propene-1-ol ⇌ H+ + NADH + 3-Chloroallyl aldehyde  (cytosol)
   Genes: Rectum_out_p_ctg_gfa_seq_fa_len_circular_151793_152941

42. cis-3-Chloro-2-propene-1-ol:NAD+ oxidoreductase, EC 1.1.1.1
   NAD + cis-3-Chloro-2-propene-1-ol ⇌ H+ + NADH + cis-3-Chloroallyl aldehyde  (cytosol)
   Genes: Rectum_out_p_ctg_gfa_seq_fa_len_circular_151793_152941

43. 3-Butyn-1-al:NAD+ oxidoreductase, EC 1.2.1.3, 1.1.1.70
   H2O + NAD + 3-Butyn-1-al ⇌ 2 H+ + NADH + 3-Butynoate  (cytosol)
   Genes: Rectum_out_p_ctg_gfa_seq_fa_len_circular_154168_155586

Genes: Rectum_out_p_ctg_gfa_seq_fa_len_circular_154177_155604, Rectum_out_p_ctg_gfa_seq_fa_len_circular_154168_155586, Rectum_out_p_ctg_gfa_seq_fa_len_circular_151793_152941, Rectum_out_p_ctg_gfa_seq_fa_len_circular_974917_974099